One subsystem of m9-EX_glc_e:7.44Context_Model (extrevaro/e-merlin), a genome-scale metabolic model of Pseudomonas putida KT2440: 47 reactions and 16 genes.
The model file names no subsystems; reactions are grouped by the subsystem or pathway that their identifiers have in BiGG, VMH, KEGG or MetaCyc, so a group may be only a fragment of its pathway.

1. Cisaconitat transport via diffusion extracellular to periplasm
   Cis-Aconitate [extracellular space] <-> Cis-Aconitate [periplasm]
   Genes: PP_1419 or PP_2058

2. L-arginine transport via diffusion (extracellular to periplasm)
   L-Arginine [extracellular space] <-> L-Arginine [periplasm]
   Genes: PP_1206

3. Calcium (Ca+2) transport via diffusion (extracellular to periplasm), EC 3.6.3.8
   Calcium [extracellular space] <-> Calcium [periplasm]

4. Copper (Cu+2) transport via diffusion (extracellular to periplasm)
   Copper [extracellular space] <-> Copper [periplasm]

5. Ethanesulfonate transport via diffusion (extracellular to periplasm)
   Ethanesulfonate [extracellular space] <-> Ethanesulfonate [periplasm]
   Genes: PP_0234

6. Formaldehyde transport via diffusion (extracellular to periplasm)
   Formaldehyde [extracellular space] <-> Formaldehyde [periplasm]

7. Iron (II) transport via diffusion (extracellular to periplasm)
   Fe2+ [extracellular space] <-> Fe2+ [periplasm]

8. D-fructose transport via diffusion (extracellular to periplasm)
   D-Fructose [extracellular space] <-> D-Fructose [periplasm]
   Genes: PP_1019 or PP_1445 or PP_3570

9. D-galacturonate transport via diffusion (extracellular to periplasm)
   D-Galacturonate [extracellular space] <-> D-Galacturonate [periplasm]
   Genes: PP_1173

10. D-gluconate transport via diffusion (extracellular to periplasm)
   D-Gluconate [extracellular space] <-> D-Gluconate [periplasm]
   Genes: PP_1173

11. D-glucuronat transport via diffusion (extracellular to periplasm)
   D-Glucuronate [extracellular space] <-> D-Glucuronate [periplasm]
   Genes: PP_1173

12. Glucose transport via diffusion (extracellular to periplasm)
   D-Glucose [extracellular space] <-> D-Glucose [periplasm]
   Genes: PP_1019 or PP_1445 or PP_3570

13. Glycolate transport via diffusion (extracellular to periplasm)
   Glycolate C2H3O3 [extracellular space] <-> Glycolate C2H3O3 [periplasm]

14. Glycerol transport via diffusion (extracellular to periplasm)
   Glycerol [extracellular space] <-> Glycerol [periplasm]
   Genes: PP_1019 or PP_1445

15. H2O transport via diffusion (extracellular to periplasm)
   H2O [extracellular space] <-> H2O [periplasm]
   Genes: PP_s0001

16. L-histidine transport via diffusion (extracellular to periplasm)
   L-Histidine [extracellular space] <-> L-Histidine [periplasm]
   Genes: PP_0799

17. Hexanoate transport via diffusion (extracellular to periplasm)
   Hexanoate (n-C6:0) [extracellular space] -> Hexanoate (n-C6:0) [periplasm]
   Genes: PP_1689

18. Proton transport via diffusion (extracellular to periplasm)
   H+ [extracellular space] <-> H+ [periplasm]

19. Citrate transport via diffusion extracellular to periplasm
   Isocitrate [extracellular space] <-> Isocitrate [periplasm]
   Genes: PP_1419 or PP_2058

20. Isethionate transport via diffusion (extracellular to periplasm)
   Isethionic acid [extracellular space] <-> Isethionic acid [periplasm]
   Genes: PP_0234

21. Potassium transport via diffusion (extracellular to periplasm)
   Potassium [extracellular space] <-> Potassium [periplasm]

22. L-lysine transport via diffusion (extracellular to periplasm)
   L-Lysine [extracellular space] <-> L-Lysine [periplasm]
   Genes: PP_1206

23. Magnesium (Mg+2) transport via diffusion (extracellular to periplasm)
   Magnesium [extracellular space] <-> Magnesium [periplasm]

24. Manganese (Mn+2) transport via diffusion (extracellular to periplasm)
   Manganese [extracellular space] <-> Manganese [periplasm]

25. Methanesulfonate transport via diffusion (extracellular to periplasm)
   Methanesulfonate [extracellular space] <-> Methanesulfonate [periplasm]
   Genes: PP_0234

26. Nicotinic acid transport via diffusion (extracellular to periplasm)
   Nicotinate [extracellular space] <-> Nicotinate [periplasm]
   Genes: PP_3939

27. Sodium transport via diffusion (extracellular to periplasm)
   Sodium [extracellular space] <-> Sodium [periplasm]

28. Ammonia transport via diffusion (extracellular to periplasm)
   Ammonium [extracellular space] <-> Ammonium [periplasm]

29. Nickel transport via diffusion (extracellular to periplasm)
   Nickel [extracellular space] <-> Nickel [periplasm]

30. Oxygen transport via diffusion (extracellular to periplasm)
   O2 [extracellular space] <-> O2 [periplasm]
   Genes: PP_s0001

31. Octanoate transport via diffusion (extracellular to periplasm)
   Octanoate (n-C8:0) [extracellular space] -> Octanoate (n-C8:0) [periplasm]
   Genes: PP_1689

32. Phosphate transport via diffusion (extracellular to periplasm)
   Phosphate [extracellular space] <-> Phosphate [periplasm]
   Genes: PP_0037

33. L-proline transport via diffusion (extracellular to periplasm)
   L-Proline [extracellular space] <-> L-Proline [periplasm]
   Genes: PP_5250

34. Sulfate transport via diffusion (extracellular to periplasm)
   Sulfate [extracellular space] <-> Sulfate [periplasm]

35. Sulfoaceate transport via diffusion (extracellular to periplasm)
   Sulfoacetate [extracellular space] <-> Sulfoacetate [periplasm]
   Genes: PP_0234

36. Taurine transport via diffusion (extracellular to periplasm)
   Taurine C2H7NO3S [extracellular space] <-> Taurine C2H7NO3S [periplasm]
   Genes: PP_0234

37. L-tyrosine transport via diffusion (extracellular to periplasm)
   L-Tyrosine [extracellular space] <-> L-Tyrosine [periplasm]
   Genes: PP_3630

38. Zinc (Zn+2) transport via diffusion (extracellular to periplasm)
   Zinc [extracellular space] <-> Zinc [periplasm]

39. Acetate transport via diffusion (extracellular to periplasm)
   Acetate [extracellular space] <-> Acetate [periplasm]

40. D-alanyl-D-alanine (DalaDala) transport via diffusion (extracellular to periplasm)
   D-Alanyl-D-alanine [extracellular space] <-> D-Alanyl-D-alanine [periplasm]
   Genes: PP_0883

41. Butanesulfonate transport via diffusion (extracellular to periplasm)
   Butanesulfonate [extracellular space] <-> Butanesulfonate [periplasm]
   Genes: PP_0234

42. Citrate transport via diffusion (extracellular to periplasm)
   Citrate [extracellular space] <-> Citrate [periplasm]
   Genes: PP_1419 or PP_2058

43. Chloride (Cl-1) transport via diffusion (extracellular to periplasm)
   Chloride [extracellular space] <-> Chloride [periplasm]

44. CO2 transport via diffusion (extracellular to periplasm)
   CO2 [extracellular space] <-> CO2 [periplasm]
   Genes: PP_s0001

45. Cobalt (Co+2) transport via diffusion (extracellular to periplasm)
   Co2+ [extracellular space] <-> Co2+ [periplasm]

46. Decanoate transport via diffusion (extracellular to periplasm)
   Decanoate (n-C10:0) [extracellular space] -> Decanoate (n-C10:0) [periplasm]
   Genes: PP_1689

47. D-lactate transport via diffusion (extracellular to periplasm)
   D-Lactate [extracellular space] <-> D-Lactate [periplasm]

Genes: PP_1419, PP_2058, PP_1206, PP_0234, PP_1019, PP_1445, PP_3570, PP_1173, PP_s0001, PP_0799, PP_1689, PP_3939, PP_0037, PP_5250, PP_3630, PP_0883

Subsystem: Transport, Outer Membrane Porin